Vitamin B2 metabolism in Clostridium clostridioforme 90A1
Subsystem of AGORA2 Clostridium clostridioforme 90A1, a genome-scale metabolic model of Clostridium clostridioforme 90A1, version 2.01. It holds 13 reactions and 22 genes.

reaction | equation | compartment | EC | gene rule | PMID
3,4-Dihydroxy-2-butanone-4-phosphate synthase | D-ribulose 5-phosphate(2-) => 3,4-dihydroxy-2-butanone 4-phosphate + Formate + proton | cytosol | 4.1.99.12 | 999403.4.2420_6.peg | -
riboflavin synthase | 4-(1-D-Ribitylamino)-5-aminouracil + 3,4-dihydroxy-2-butanone 4-phosphate => 6,7-Dimethyl-8-(1-D-ribityl)lumazine + 2 Water + hydrogenphosphate | cytosol | 2.5.1.9 | 999403.4.2421_8.peg | -
riboflavin synthase | 2 6,7-Dimethyl-8-(1-D-ribityl)lumazine => 4-(1-D-Ribitylamino)-5-aminouracil + Riboflavin | cytosol | 2.5.1.9 | 999403.4.2419_10.peg | -
Riboflavin Kinase | ATP + Riboflavin => ADP + FMN + proton | cytosol | 2.7.1.26 | 999403.4.5865_17_19.peg | -
FMN Adenylyltransferase | ATP + FMN + proton => Flavin adenine dinucleotide oxidized + Diphosphate | cytosol | 2.7.7.2 | 999403.4.5865_17_19.peg | -
FMN reductase | FMN + proton + Nicotinamide adenine dinucleotide - reduced => Reduced FMN + Nicotinamide adenine dinucleotide | cytosol | 1.5.1.29 | WP_002585630.1 or WP_002583862.1 | -
diaminohydroxyphosphoribosylaminopryrimidine deaminase (25drapp) | 2,5-Diamino-6-(ribosylamino)-4-(3H)-pyrimidinone 5-phosphate + Water + proton => 5-Amino-6-(5-phosphoribosylamino)uracil + Ammonium | cytosol | 3.5.4.26 | 999403.4.2418_2_5.peg | -
5-amino-6-(5-phosphoribosylamino)uracil reductase | 5-Amino-6-(5-phosphoribosylamino)uracil + proton + Nicotinamide adenine dinucleotide phosphate - reduced => 5-Amino-6-(5-phosphoribitylamino)uracil + Nicotinamide adenine dinucleotide phosphate | cytosol | 1.1.1.193 | 999403.4.2418_2_5.peg | -
Ferroxidase | 4 Fe2+ + 4 proton + O2 => 4 Fe3+ + 2 Water | cytosol | 1.16.3.1 | HMPREF1087_RS23445 | -
GTP cyclohydrolase II | GTP + 3 Water => 2,5-Diamino-6-hydroxy-4-(5-phosphoribosylamino)-pyrimidine + Formate + 2 proton + Diphosphate | cytosol | 3.5.4.25 | 999403.4.2420_6.peg | -
diaminohydroxyphosphoribosylaminopyrimidine deaminase | 2,5-Diamino-6-hydroxy-4-(5-phosphoribosylamino)-pyrimidine + Water + proton => 5-Amino-6-(5-phosphoribosylamino)uracil + Ammonium | cytosol | 3.5.4.26 | (HMPREF1087_RS13025 and HMPREF1087_RS13025) or (HMPREF1087_RS24340 or HMPREF1087_RS08680 or HMPREF1087_RS10680 or HMPREF1087_RS12035) | -
GTP diphosphokinase | ATP + GTP => AMP + Guanosine 3-diphosphate 5-triphosphate + proton | cytosol | 2.7.6.5 | HMPREF1087_RS21545 or HMPREF1087_RS21925 or (HMPREF1087_RS14255 or HMPREF1087_RS21755 or WP_002586773.1 or HMPREF1087_RS08615 or HMPREF1087_RS06090 or HMPREF1087_RS17960) | -
5-Nucleotidase (dTMP) | Water + NMN => hydrogenphosphate + N-Ribosylnicotinamide | cytosol | 3.1.3.35, 3.1.3.5, 3.1.3.89 | HMPREF1087_RS26440 | -